One subsystem of Strepto (27410/group-assignment-2021-Group-69420-lycopene-production-in-S.cerevisiae), a genome-scale metabolic model of an organism or community that the file does not name: 3 reactions and 4 genes.
The model file names no subsystems; reactions are grouped by the subsystem or pathway that their identifiers have in BiGG, VMH, KEGG or MetaCyc, so a group may be only a fragment of its pathway.

- AMP + Inorganic triphosphate ⇌ ADP + Diphosphate in the cytosol. Adenylate kinase (Inorganic triphosphate) (EC 2.7.4.3), encoded by WP_011029826.1.
- ATP + Ammonium + UTP → ADP + CTP + 2 H+ + Phosphate in the cytosol. CTP synthase  NH3 (EC 6.3.4.2), encoded by WP_011027968.1 or WP_011031208.1.
- H+ + H2O + 5-Methylcytosine ⇌ Ammonium + Thymine in the cytosol. 5-Methylcytosine aminohydrolase (EC 3.5.4.1), encoded by WP_030863649.1.

Subsystem: Nucleotide Metabolism